# Benzoate degradation - Enterobacter sp. N18-03635
KEGG pathway enb00362
Organism: Enterobacter sp. N18-03635 (Prokaryotes > Bacteria > Enterobacteria > Enterobacter)
The steps and any description are KEGG's general ones. This genome's genes are matched to them by orthology.
Class: Metabolism > Xenobiotics biodegradation and metabolism

Reactions:
  Cyclohexane-1-carboxylate => trans-4-Hydroxycyclohexanecarboxylate. Cyclohexane-1-carboxylate + 2 Reduced ferredoxin + Oxygen + 2 H+ <=> trans-4-Hydroxycyclohexanecarboxylate + 2 Oxidized ferredoxin + H2O (R13327, EC 1.14.15.40). Catalysed by ferredoxin, 2Fe-2S: fdx (ELK40_16925).
  2-Hydroxymuconate <=> gamma-Oxalocrotonate (R03966, EC 5.3.2.6). Catalysed by 4-oxalocrotonate tautomerase: pptA (ELK40_12015).
  3-Oxoadipyl-CoA => Succinyl-CoA + Acetyl-CoA. Succinyl-CoA + Acetyl-CoA <=> CoA + 3-Oxoadipyl-CoA (R00829, EC 2.3.1.16). Catalysed by acetyl-CoA acyltransferase: fadI (ELK40_16125), fadA (ELK40_21580).
  2-Carboxy-2,5-dihydro-5-oxofuran-2-acetate <=> 2-Oxo-2,3-dihydrofuran-5-acetate. 2-Carboxy-2,5-dihydro-5-oxofuran-2-acetate <=> 2-Oxo-2,3-dihydrofuran-5-acetate + CO2 (R03470, EC 4.1.1.44). Catalysed by 4-carboxymuconolactone decarboxylase: ELK40_06235.
  3-Hydroxypimeloyl-CoA => 3-Oxopimeloyl-CoA. 3-Hydroxypimeloyl-CoA + NAD+ <=> 3-Oxopimeloyl-CoA + NADH + H+ (R05305, EC 1.1.1.35). Catalysed by 3-hydroxyacyl-CoA dehydrogenase / enoyl-CoA hydratase / 3-hydroxybutyryl-CoA epimerase: fadJ (ELK40_16120); 3-hydroxyacyl-CoA dehydrogenase / enoyl-CoA hydratase / 3-hydroxybutyryl-CoA epimerase / enoyl-CoA isomerase: fadB (ELK40_21575).
  3-Oxopimeloyl-CoA => Glutaryl-CoA. 3-Oxopimeloyl-CoA + CoA <=> Glutaryl-CoA + Acetyl-CoA (R05586, EC 2.3.1.16). Catalysed by acetyl-CoA acyltransferase: fadI, fadA.
  Crotonoyl-CoA => (S)-3-Hydroxybutanoyl-CoA. (S)-3-Hydroxybutanoyl-CoA <=> Crotonoyl-CoA + H2O (R03026, EC 4.2.1.17). Catalysed by enoyl-CoA hydratase: ELK40_10655; 3-hydroxyacyl-CoA dehydrogenase / enoyl-CoA hydratase / 3-hydroxybutyryl-CoA epimerase: fadJ; 3-hydroxyacyl-CoA dehydrogenase / enoyl-CoA hydratase / 3-hydroxybutyryl-CoA epimerase / enoyl-CoA isomerase: fadB.
  (S)-3-Hydroxybutanoyl-CoA => Acetoacetyl-CoA. (S)-3-Hydroxybutanoyl-CoA + NADP+ <=> Acetoacetyl-CoA + NADPH + H+ (R01976, EC 1.1.1.157). Catalysed by 3-hydroxybutyryl-CoA dehydrogenase: paaC (ELK40_10665).
  Acetoacetyl-CoA => Acetyl-CoA. 2 Acetyl-CoA <=> CoA + Acetoacetyl-CoA (R00238, EC 2.3.1.16, 2.3.1.9). Catalysed by acetyl-CoA C-acetyltransferase: ELK40_09585, ELK40_18670; acetyl-CoA acyltransferase: fadI, fadA.

Compounds on the reference map, across all species:
Pyruvate; Acetyl-CoA; Oxaloacetate; Acetaldehyde; Catechol; Succinyl-CoA; Phenol; 4-Hydroxybenzoate; Benzoate; 2,3-Dihydroxybenzoate; 3,4-Dihydroxybenzoate; Acetoacetyl-CoA; Benzoyl-CoA; Glutaryl-CoA; Hydroquinone; 3-Hydroxybenzoate; 2-Hydroxy-2,4-pentadienoate; 2,5-Dihydroxybenzoate; 2-Hydroxymuconate semialdehyde; 3-Oxoadipate; Crotonoyl-CoA; Pimeloyl-CoA; (S)-3-Hydroxybutanoyl-CoA; 3-Carboxy-cis,cis-muconate; 2-Carboxy-2,5-dihydro-5-oxofuran-2-acetate; Benzene; Resorcinol; 2-Maleylacetate; 3-Oxoadipyl-CoA; Glutaconyl-1-CoA; cis,cis-Muconate; 2-Hydroxymuconate; 4-Methoxybenzoate; Benzene-1,2,4-triol; 4-Hydroxybenzoyl-CoA; gamma-Oxalocrotonate; 2-Oxo-2,3-dihydrofuran-5-acetate; 4-Hydroxy-2-oxopentanoate; 2-Pyrone-4,6-dicarboxylate; 3-Hydroxy-cis,cis-muconate; 4-Oxocyclohexanecarboxylate; cis-1,2-Dihydrobenzene-1,2-diol; 4-Carboxy-4-hydroxy-2-oxoadipate; (1E,3E)-4-Hydroxybuta-1,3-diene-1,2,4-tricarboxylate; trans-4-Hydroxycyclohexanecarboxylate; (1E)-4-Oxobut-1-ene-1,2,4-tricarboxylate; 3-Carboxy-2-hydroxymuconate semialdehyde; 4-Carboxy-2-hydroxymuconate semialdehyde; 3-Carboxy-2,5-dihydro-5-oxofuran-2-acetate; 2-Hydroxy-2-hydropyrone-4,6-dicarboxylate; Parapyruvate; 4-Methylene-2-oxoglutarate; (1R,6S)-1,6-Dihydroxycyclohexa-2,4-diene-1-carboxylate; Cyclohexa-1,5-diene-1-carbonyl-CoA; 2-Aminobenzenesulfonate; 3-Sulfocatechol; 3-Hydroxypimeloyl-CoA; 3-Oxopimeloyl-CoA; 6-Carboxyhex-2-enoyl-CoA; 6-Hydroxycyclohex-1-ene-1-carbonyl-CoA; Cyclohexa-2,5-diene-1-carbonyl-CoA; Cyclohexa-1,4-diene-1-carbonyl-CoA; Cyclohex-1-ene-1-carbonyl-CoA; 2-Hydroxycyclohexane-1-carbonyl-CoA; 2-Oxocyclohexane-1-carbonyl-CoA; 6-Oxocyclohex-1-ene-1-carbonyl-CoA; Cyclohexane-1-carboxylate; Cyclohexane-1-carbonyl-CoA; 5-Carboxy-2-pentenoyl-CoA; (S)-5-Oxo-2,5-dihydrofuran-2-acetate; 3,4-Didehydroadipyl-CoA; 3,4-Didehydroadipyl-CoA semialdehyde; 2,3-Epoxy-2,3-dihydrobenzoyl-CoA; 2,6-Dihydroxybenzoate; cis-4-Hydroxycyclohexane-1-carboxylate; 4-Oxocyclohex-2-ene-1-carboxylate; 4-Oxocyclohex-2,5-dienecarboxylate

Related pathways:
  Glycolysis / Gluconeogenesis; Citrate cycle (TCA cycle); Tyrosine metabolism; Phenylalanine metabolism; Chlorocyclohexane and chlorobenzene degradation; Aminobenzoate degradation; Folate biosynthesis
